Biosynthesis of secondary metabolites - Paenibacillus ihbetae (part 3 of 3)
KEGG pathway pib01110
Organism: Paenibacillus ihbetae (Prokaryotes > Bacteria > Bacilli > Paenibacillus)
Derived from the reference map by orthology, which does not show that the pathway is active here.
Only part of this genome's gene assignments is listed here.

## Further reactions
* sn-Glycerol 3-phosphate <=> Glycerone phosphate. sn-Glycerol 3-phosphate + NAD+ <=> Glycerone phosphate + NADH + H+ (R00842, EC 1.1.1.94). Catalysed by glycerol-3-phosphate dehydrogenase (NAD(P)+): BBD41_04165.
* sn-Glycerol 3-phosphate <=> Glycerone phosphate. sn-Glycerol 3-phosphate + NADP+ <=> Glycerone phosphate + NADPH + H+ (R00844, EC 1.1.1.94). Catalysed by glycerol-3-phosphate dehydrogenase (NAD(P)+): BBD41_04165.
* sn-Glycerol 3-phosphate <=> Glycerone phosphate. sn-Glycerol 3-phosphate + FAD <=> Glycerone phosphate + FADH2 (R00848, EC 1.1.5.3). Catalysed by glycerol-3-phosphate dehydrogenase: BBD41_22110, BBD41_24065.
* sn-Glycerol 3-phosphate <=> 1-Acyl-sn-glycerol 3-phosphate. Acyl phosphate + sn-Glycerol 3-phosphate <=> 1-Acyl-sn-glycerol 3-phosphate + Orthophosphate (R12241, EC 2.3.1.275). Catalysed by acyl phosphate:glycerol-3-phosphate acyltransferase: BBD41_04170.
* D-Ribulose 5-phosphate <=> D-Xylulose 5-phosphate (R01529, EC 5.1.3.1). Catalysed by ribulose-phosphate 3-epimerase: BBD41_01070, BBD41_05150.
* 2-Polyprenyl-6-methoxy-1,4-benzoquinone <=> 2-Polyprenyl-3-methyl-6-methoxy-1,4-benzoquinone. 2-Polyprenyl-6-methoxy-1,4-benzoquinone + S-Adenosyl-L-methionine <=> 2-Polyprenyl-3-methyl-6-methoxy-1,4-benzoquinone + S-Adenosyl-L-homocysteine (R08774). Catalysed by demethylmenaquinone methyltransferase / 2-methoxy-6-polyprenyl-1,4-benzoquinol methylase: BBD41_04100.
* D-Fructose 6-phosphate <=> D-Fructose 1,6-bisphosphate. ATP + D-Fructose 6-phosphate <=> ADP + D-Fructose 1,6-bisphosphate (R00756, EC 2.7.1.11). Catalysed by 6-phosphofructokinase 1: BBD41_22365.
* D-Fructose 1,6-bisphosphate <=> Glycerone phosphate + D-Glyceraldehyde 3-phosphate (R01068, EC 4.1.2.13). Catalysed by fructose-bisphosphate aldolase, class II: BBD41_13585.
* D-Glyceraldehyde 3-phosphate <=> Glycerone phosphate (R01015, EC 5.3.1.1). Catalysed by triosephosphate isomerase (TIM): BBD41_13170.
* D-Glyceraldehyde 3-phosphate <=> 3-Phospho-D-glyceroyl phosphate. D-Glyceraldehyde 3-phosphate + Orthophosphate + NAD+ <=> 3-Phospho-D-glyceroyl phosphate + NADH + H+ (R01061, EC 1.2.1.12). Catalysed by glyceraldehyde 3-phosphate dehydrogenase (phosphorylating): BBD41_13180, BBD41_29175.
* D-Glyceraldehyde 3-phosphate + D-Fructose 6-phosphate <=> D-Erythrose 4-phosphate + D-Xylulose 5-phosphate. D-Fructose 6-phosphate + D-Glyceraldehyde 3-phosphate <=> D-Erythrose 4-phosphate + D-Xylulose 5-phosphate (R01067, EC 2.2.1.1). Catalysed by transketolase: BBD41_19845.
* D-Glyceraldehyde 3-phosphate + Sedoheptulose 7-phosphate <=> D-Xylulose 5-phosphate + D-Ribose 5-phosphate. Sedoheptulose 7-phosphate + D-Glyceraldehyde 3-phosphate <=> D-Ribose 5-phosphate + D-Xylulose 5-phosphate (R01641, EC 2.2.1.1). Catalysed by transketolase: BBD41_19845.
* D-Ribose 5-phosphate <=> 5-Phospho-alpha-D-ribose 1-diphosphate. ATP + D-Ribose 5-phosphate <=> AMP + 5-Phospho-alpha-D-ribose 1-diphosphate (R01049, EC 2.7.6.1). Catalysed by ribose-phosphate pyrophosphokinase: BBD41_13380, BBD41_14055.
* D-Ribose 5-phosphate <=> D-Ribulose 5-phosphate (R01056, EC 5.3.1.6). Catalysed by ribose 5-phosphate isomerase A: BBD41_24175; ribose 5-phosphate isomerase B: BBD41_16335.
* D-Fructose 6-phosphate <=> D-Fructose 1,6-bisphosphate. D-Fructose 1,6-bisphosphate + H2O <=> D-Fructose 6-phosphate + Orthophosphate (R00762, EC 3.1.3.11). Catalysed by fructose-1,6-bisphosphatase II: BBD41_20595.
* L-2-Aminoadipate <=> 2-Oxoadipate. L-2-Aminoadipate + 2-Oxoglutarate <=> 2-Oxoadipate + L-Glutamate (R01939, EC 2.6.1.39). Catalysed by 2-aminoadipate transaminase: BBD41_20540.
* 2-Oxoadipate <=> Glutaryl-CoA. 2-Oxoadipate + CoA + NAD+ <=> Glutaryl-CoA + CO2 + NADH + H+ (R01933, EC 1.2.1.-). Catalysed by dihydrolipoyl dehydrogenase: BBD41_02860, BBD41_04460; 2-oxoglutarate dehydrogenase E2 component (dihydrolipoamide succinyltransferase): BBD41_25400.
* Deacetylcephalosporin C <=> Cephalosporin C. Cephalosporin C + H2O <=> Deacetylcephalosporin C + Acetate (R03062, EC 3.1.1.41). Catalysed by cephalosporin-C deacetylase: BBD41_01845, BBD41_06410.
* Indole <=> L-Tryptophan. L-Serine + Indole <=> L-Tryptophan + H2O (R00674, EC 4.2.1.20). Catalysed by tryptophan synthase alpha chain: BBD41_04025; tryptophan synthase beta chain: BBD41_04030.
* S-Adenosyl-L-methionine <=> S-Adenosylmethioninamine. S-Adenosyl-L-methionine + H+ <=> S-Adenosylmethioninamine + CO2 (R00178, EC 4.1.1.50). Catalysed by S-adenosylmethionine decarboxylase: BBD41_07330, BBD41_20100.
* meso-2,6-Diaminoheptanedioate <=> L-2-Amino-6-oxoheptanedioate. meso-2,6-Diaminoheptanedioate + NADP+ + H2O <=> L-2-Amino-6-oxoheptanedioate + Ammonia + NADPH + H+ (R02755, EC 1.4.1.16). Catalysed by diaminopimelate dehydrogenase: BBD41_20725.
* L-Arginine <=> Urea + L-Ornithine. L-Arginine + H2O <=> L-Ornithine + Urea (R00551, EC 3.5.3.1). Catalysed by arginase: BBD41_05055, BBD41_10170.
* L-Arginine <=> Agmatine. L-Arginine <=> Agmatine + CO2 (R00566, EC 4.1.1.19). Catalysed by arginine decarboxylase: BBD41_05420.
* Agmatine <=> Putrescine. Agmatine + H2O <=> Putrescine + Urea (R01157, EC 3.5.3.11). Catalysed by agmatinase: BBD41_13705.
* Prephenate <=> 3-(4-Hydroxyphenyl)pyruvate. Prephenate + NAD+ <=> 3-(4-Hydroxyphenyl)pyruvate + CO2 + NADH + H+ (R01728, EC 1.3.1.12). Catalysed by prephenate dehydrogenase: BBD41_04015.
* Isocitrate <=> Oxalosuccinate. Isocitrate + NADP+ <=> Oxalosuccinate + NADPH + H+ (R01899, EC 1.1.1.42). Catalysed by isocitrate dehydrogenase: BBD41_21035.
* Oxalosuccinate <=> 2-Oxoglutarate. Oxalosuccinate <=> 2-Oxoglutarate + CO2 (R00268, EC 1.1.1.42). Catalysed by isocitrate dehydrogenase: BBD41_21035.
* (S)-Malate <=> Oxaloacetate. (S)-Malate + Quinone <=> Oxaloacetate + Hydroquinone (R00361, EC 1.1.5.4). Catalysed by malate dehydrogenase (quinone): BBD41_00130.
* (S)-Malate <=> Fumarate. (S)-Malate <=> Fumarate + H2O (R01082, EC 4.2.1.2). Catalysed by fumarate hydratase, class I: BBD41_21055; fumarate hydratase, class II: BBD41_15865.
* D-Glucose 1-phosphate <=> alpha-D-Glucose 6-phosphate (R00959, EC 5.4.2.2). Catalysed by phosphoglucomutase: BBD41_16465; phosphomannomutase / phosphoglucomutase: BBD41_00460.
* alpha-D-Glucose 6-phosphate <=> beta-D-Glucose 6-phosphate (R02739, EC 5.3.1.9). Catalysed by glucose-6-phosphate isomerase: BBD41_19860; glucose-6-phosphate isomerase, archaeal: BBD41_01810.
* beta-D-Glucose 6-phosphate <=> D-Glucono-1,5-lactone 6-phosphate. beta-D-Glucose 6-phosphate + NADP+ <=> D-Glucono-1,5-lactone 6-phosphate + NADPH + H+ (R02736, EC 1.1.1.363, 1.1.1.49). Catalysed by glucose-6-phosphate 1-dehydrogenase: BBD41_18630.
* D-Glucono-1,5-lactone 6-phosphate <=> 6-Phospho-D-gluconate. D-Glucono-1,5-lactone 6-phosphate + H2O <=> 6-Phospho-D-gluconate (R02035, EC 3.1.1.31). Catalysed by 6-phosphogluconolactonase: BBD41_11555, BBD41_25405.
* 6-Phospho-D-gluconate <=> D-Ribulose 5-phosphate. 6-Phospho-D-gluconate + NADP+ <=> D-Ribulose 5-phosphate + CO2 + NADPH + H+ (R01528, EC 1.1.1.44). Catalysed by 6-phosphogluconate dehydrogenase: BBD41_05405, BBD41_14265.
* 6-Phospho-D-gluconate <=> D-Ribulose 5-phosphate. 6-Phospho-D-gluconate + NAD+ <=> D-Ribulose 5-phosphate + CO2 + NADH + H+ (R10221, EC 1.1.1.343). Catalysed by 6-phosphogluconate dehydrogenase: BBD41_05405, BBD41_14265.
* beta-D-Glucose 6-phosphate <=> D-Glucono-1,5-lactone 6-phosphate. beta-D-Glucose 6-phosphate + NAD+ <=> D-Glucono-1,5-lactone 6-phosphate + NADH + H+ (R10907, EC 1.1.1.363). Catalysed by glucose-6-phosphate 1-dehydrogenase: BBD41_18630.
* alpha-D-Glucose 6-phosphate <=> beta-D-Fructose 6-phosphate (R02740, EC 5.3.1.9). Catalysed by glucose-6-phosphate isomerase: BBD41_19860; glucose-6-phosphate isomerase, archaeal: BBD41_01810.
* alpha-D-Glucose 6-phosphate <=> D-Fructose 6-phosphate (R13199, EC 5.3.1.9). Catalysed by glucose-6-phosphate isomerase: BBD41_19860; glucose-6-phosphate isomerase, archaeal: BBD41_01810.
* D-Glucose 1-phosphate <=> D-Glucose 6-phosphate (R08639, EC 5.4.2.2). Catalysed by phosphoglucomutase: BBD41_16465; phosphomannomutase / phosphoglucomutase: BBD41_00460.
* D-Glucose 6-phosphate <=> D-Glucose. ATP + D-Glucose <=> ADP + D-Glucose 6-phosphate (R00299, EC 2.7.1.2). Catalysed by glucokinase: BBD41_12055, BBD41_13280, BBD41_25915.
* D-Glucono-1,5-lactone <=> D-Gluconic acid. D-Glucono-1,5-lactone + H2O <=> D-Gluconic acid (R01519, EC 3.1.1.17). Catalysed by gluconolactonase: BBD41_00875.
* D-Gluconic acid <=> 6-Phospho-D-gluconate. ATP + D-Gluconic acid <=> ADP + 6-Phospho-D-gluconate (R01737, EC 2.7.1.12). Catalysed by gluconokinase: BBD41_14250.
* D-Glucose 6-phosphate <=> D-Fructose 6-phosphate (R00771, EC 5.3.1.9). Catalysed by glucose-6-phosphate isomerase: BBD41_19860; glucose-6-phosphate isomerase, archaeal: BBD41_01810.
* 1D-myo-Inositol 3-phosphate <=> myo-Inositol. 1D-myo-Inositol 3-phosphate + H2O <=> myo-Inositol + Orthophosphate (R01187, EC 3.1.3.25). Catalysed by myo-inositol-1(or 4)-monophosphatase: BBD41_10510.
* myo-Inositol <=> 2,4,6/3,5-Pentahydroxycyclohexanone. myo-Inositol + NAD+ <=> 2,4,6/3,5-Pentahydroxycyclohexanone + NADH + H+ (R01183, EC 1.1.1.18). Catalysed by myo-inositol 2-dehydrogenase / D-chiro-inositol 1-dehydrogenase: BBD41_16890.
* Starch <=> D-Glucose 1-phosphate. Starch + Orthophosphate <=> Amylose + D-Glucose 1-phosphate (R02111, EC 2.4.1.1). Catalysed by glycogen phosphorylase: BBD41_07465; pullulanase: BBD41_06715, BBD41_12600, BBD41_25510.
* Starch <=> Maltose + Dextrin. Starch <=> Dextrin + Maltose (R02112, EC 3.2.1.1, 3.2.1.133). Catalysed by alpha-amylase: BBD41_11680, BBD41_15685; cyclomaltodextrinase / maltogenic alpha-amylase / neopullulanase: BBD41_02780, BBD41_11615.
* Maltodextrin <=> Maltose. Maltodextrin + H2O <=> Maltose (R11262, EC 3.2.1.1, 3.2.1.133). Catalysed by alpha-amylase: BBD41_11680, BBD41_15685; cyclomaltodextrinase / maltogenic alpha-amylase / neopullulanase: BBD41_02780, BBD41_11615.
* alpha,alpha-Trehalose <=> D-Glucose. alpha,alpha-Trehalose + Orthophosphate <=> D-Glucose + beta-D-Glucose 1-phosphate (R02727, EC 2.4.1.64). Catalysed by alpha,alpha-trehalose phosphorylase: BBD41_12285.
* L-Homoserine <=> O-Succinyl-L-homoserine. Succinyl-CoA + L-Homoserine <=> CoA + O-Succinyl-L-homoserine (R01777, EC 2.3.1.46). Catalysed by homoserine O-acetyltransferase/O-succinyltransferase: BBD41_28330; homoserine O-succinyltransferase/O-acetyltransferase: BBD41_20400.
* O-Succinyl-L-homoserine <=> Succinate + L-Cystathionine. O-Succinyl-L-homoserine + L-Cysteine <=> L-Cystathionine + Succinate (R03260, EC 2.5.1.48). Catalysed by cystathionine gamma-synthase: BBD41_20405.
* Succinate <=> Succinyl-CoA. ATP + Succinate + CoA <=> ADP + Orthophosphate + Succinyl-CoA (R00405, EC 6.2.1.5). Catalysed by succinyl-CoA synthetase alpha subunit: BBD41_24520; succinyl-CoA synthetase beta subunit: BBD41_24515.
* Succinate <=> Fumarate. Quinone + Succinate <=> Hydroquinone + Fumarate (R02164, EC 1.3.5.1). Catalysed by succinate dehydrogenase flavoprotein subunit: BBD41_18960; succinate dehydrogenase iron-sulfur subunit: BBD41_18965; succinate dehydrogenase cytochrome b subunit: BBD41_18955.
* L-Threonine <=> 2-Oxobutanoate. L-Threonine <=> 2-Oxobutanoate + Ammonia (R00996, EC 4.3.1.19). Catalysed by threonine dehydratase: BBD41_10115.
* Penicillin <=> Penicilloic acid. Penicillin + H2O <=> Penicilloic acid (R06363, EC 3.5.2.6). Catalysed by beta-lactamase class A: BBD41_10085.
* Fe-coproporphyrin III <=> Coproporphyrin III. Fe-coproporphyrin III + 2 H+ <=> Coproporphyrin III + Fe2+ (R11329, EC 4.99.1.9). Catalysed by protoporphyrin/coproporphyrin ferrochelatase: BBD41_22300.
* Aminofructose 6-phosphate <=> Iminoerythrose 4-phosphate. Aminofructose 6-phosphate + D-Ribose 5-phosphate <=> Iminoerythrose 4-phosphate + Sedoheptulose 7-phosphate (R06590, EC 2.2.1.1). Catalysed by transketolase: BBD41_19845.
* AMP <=> ADP. ATP + AMP <=> 2 ADP (R00127, EC 2.7.4.3). Catalysed by adenylate kinase: BBD41_17450.
* IMP <=> 1-(5'-Phosphoribosyl)-5-formamido-4-imidazolecarboxamide. IMP + H2O <=> 1-(5'-Phosphoribosyl)-5-formamido-4-imidazolecarboxamide (R01127, EC 3.5.4.10). Catalysed by phosphoribosylaminoimidazolecarboxamide formyltransferase / IMP cyclohydrolase: BBD41_10220.
* IMP <=> Xanthosine 5'-phosphate. IMP + NAD+ + H2O <=> Xanthosine 5'-phosphate + NADH + H+ (R01130, EC 1.1.1.205). Catalysed by IMP dehydrogenase: BBD41_13845.
* Xanthosine 5'-phosphate <=> Xanthine. Xanthosine 5'-phosphate + Diphosphate <=> Xanthine + 5-Phospho-alpha-D-ribose 1-diphosphate (R02142, EC 2.4.2.22, 2.4.2.8). Catalysed by hypoxanthine phosphoribosyltransferase: BBD41_13955; xanthine phosphoribosyltransferase: BBD41_11205, BBD41_22555.
* Xanthosine 5'-phosphate <=> Xanthosine. Xanthosine 5'-phosphate + H2O <=> Xanthosine + Orthophosphate (R02719, EC 3.1.3.5). Catalysed by 5'-nucleotidase: BBD41_20835; 5'-nucleotidase / UDP-sugar diphosphatase: BBD41_29180.
* Xanthosine <=> Xanthine. Xanthosine + Orthophosphate <=> Xanthine + alpha-D-Ribose 1-phosphate (R02297, EC 2.4.2.1). Catalysed by purine-nucleoside phosphorylase: BBD41_04395; purine-nucleoside phosphorylase: BBD41_17890; purine/pyrimidine-nucleoside phosphorylase: BBD41_19850.
* L-Asparagine <=> L-Aspartate. L-Asparagine + H2O <=> L-Aspartate + Ammonia (R00485, EC 3.5.1.1). Catalysed by L-asparaginase: BBD41_11885.
* Sulfate <=> Adenylyl sulfate. ATP + Sulfate <=> Diphosphate + Adenylyl sulfate (R00529, EC 2.7.7.4). Catalysed by sulfate adenylyltransferase: BBD41_17525.
* L-Asparagine <=> L-Aspartate. ATP + L-Aspartate + L-Glutamine + H2O <=> AMP + Diphosphate + L-Asparagine + L-Glutamate (R00578, EC 6.3.5.4). Catalysed by asparagine synthase (glutamine-hydrolysing): BBD41_07440, BBD41_12750.
* Ethanol <=> Acetaldehyde. Ethanol + NADP+ <=> Acetaldehyde + NADPH + H+ (R00746, EC 1.1.1.2). Catalysed by alcohol dehydrogenase (NADP+): BBD41_28315.
* Ethanol <=> Acetaldehyde. Ethanol + NAD+ <=> Acetaldehyde + NADH + H+ (R00754, EC 1.1.1.1). Catalysed by S-(hydroxymethyl)glutathione dehydrogenase / alcohol dehydrogenase: BBD41_02485, BBD41_07550, BBD41_21885; acetaldehyde dehydrogenase / alcohol dehydrogenase: BBD41_04765.
* 5-Phosphoribosylamine <=> 5-Phospho-alpha-D-ribose 1-diphosphate. 5-Phosphoribosylamine + Diphosphate + L-Glutamate <=> L-Glutamine + 5-Phospho-alpha-D-ribose 1-diphosphate + H2O (R01072, EC 2.4.2.14). Catalysed by amidophosphoribosyltransferase: BBD41_10235.
* L-Leucine <=> 4-Methyl-2-oxopentanoate. L-Leucine + 2-Oxoglutarate <=> 4-Methyl-2-oxopentanoate + L-Glutamate (R01090, EC 2.6.1.42). Catalysed by branched-chain amino acid aminotransferase: BBD41_07130, BBD41_15450.
* Butanoyl-CoA <=> Crotonoyl-CoA. Butanoyl-CoA + NAD+ <=> Crotonoyl-CoA + NADH + H+ (R01171, EC 1.3.1.44). Catalysed by enoyl-[acyl-carrier protein] reductase / trans-2-enoyl-CoA reductase (NAD+): BBD41_20700.
* alpha-D-Glucose <=> beta-D-Glucose (R01602, EC 5.1.3.3). Catalysed by aldose 1-epimerase: BBD41_18735, BBD41_24070.
* beta-D-Glucose <=> beta-D-Glucose 6-phosphate. ATP + beta-D-Glucose <=> ADP + beta-D-Glucose 6-phosphate (R01600, EC 2.7.1.2). Catalysed by glucokinase: BBD41_12055, BBD41_13280, BBD41_25915.
* Apo-[acyl-carrier protein] <=> Acyl-carrier protein. CoA + Apo-[acyl-carrier protein] <=> Adenosine 3',5'-bisphosphate + Acyl-carrier protein (R01625, EC 2.7.8.7). Catalysed by holo-[acyl-carrier protein] synthase: BBD41_10635.
* alpha-D-Glucose <=> alpha-D-Glucose 6-phosphate. ATP + alpha-D-Glucose <=> ADP + alpha-D-Glucose 6-phosphate (R01786, EC 2.7.1.2). Catalysed by glucokinase: BBD41_12055, BBD41_13280, BBD41_25915.
* N-Acetylornithine <=> N-Acetyl-L-glutamate 5-semialdehyde. N-Acetylornithine + 2-Oxoglutarate <=> N-Acetyl-L-glutamate 5-semialdehyde + L-Glutamate (R02283, EC 2.6.1.11). Catalysed by acetylornithine/N-succinyldiaminopimelate aminotransferase: BBD41_16685.
* Bilirubin beta-diglucuronide <=> D-Urobilinogen. Bilirubin beta-diglucuronide + 2 H2O + 3 Reduced acceptor <=> D-Urobilinogen + 2 D-Glucuronate + 3 Acceptor (R04979, EC 3.2.1.31). Catalysed by beta-glucuronidase: BBD41_09520, BBD41_27310.
* Prunasin <=> Mandelonitrile. Prunasin + H2O <=> Mandelonitrile + D-Glucose (R02558, EC 3.2.1.21). Catalysed by beta-glucosidase: BBD41_01285, BBD41_01360, BBD41_01365, BBD41_05540, BBD41_12565, BBD41_16180, BBD41_17155, BBD41_21380; beta-glucosidase: BBD41_18070.
* (R,R)-Butane-2,3-diol <=> (R)-Acetoin. (R,R)-Butane-2,3-diol + NAD+ <=> (R)-Acetoin + NADH + H+ (R02946, EC 1.1.1.4). Catalysed by (R,R)-butanediol dehydrogenase / meso-butanediol dehydrogenase / diacetyl reductase: BBD41_27775.
* Prunasin <=> Amygdalin. Prunasin + D-Glucose <=> Amygdalin + H2O (R02985, EC 3.2.1.21). Catalysed by beta-glucosidase: BBD41_01285, BBD41_01360, BBD41_01365, BBD41_05540, BBD41_12565, BBD41_16180, BBD41_17155, BBD41_21380; beta-glucosidase: BBD41_18070.
* Links (S)-2-Methylbutanoyl-CoA and CoA. (S)-2-Methylbutanoyl-CoA + Enzyme N6-(dihydrolipoyl)lysine <=> CoA + [Dihydrolipoyllysine-residue (2-methylpropanoyl)transferase] S-(2-methylbutanoyl)dihydrolipoyllysine (R03174, EC 2.3.1.168). Catalysed by 2-oxoisovalerate dehydrogenase E2 component (dihydrolipoyl transacylase): BBD41_04445.
* 5-Phosphoribosylamine <=> 5'-Phosphoribosylglycinamide. ATP + 5-Phosphoribosylamine + Glycine <=> ADP + Orthophosphate + 5'-Phosphoribosylglycinamide (R04144, EC 6.3.4.13). Catalysed by phosphoribosylamine---glycine ligase: BBD41_10215.
* 5'-Phosphoribosylglycinamide <=> 5'-Phosphoribosyl-N-formylglycinamide. 10-Formyltetrahydrofolate + 5'-Phosphoribosylglycinamide <=> Tetrahydrofolate + 5'-Phosphoribosyl-N-formylglycinamide (R04325, EC 2.1.2.2). Catalysed by phosphoribosylglycinamide formyltransferase 1: BBD41_10225.
* 5'-Phosphoribosyl-N-formylglycinamide <=> 2-(Formamido)-N1-(5'-phosphoribosyl)acetamidine. ATP + 5'-Phosphoribosyl-N-formylglycinamide + L-Glutamine + H2O <=> ADP + Orthophosphate + 2-(Formamido)-N1-(5'-phosphoribosyl)acetamidine + L-Glutamate (R04463, EC 6.3.5.3). Catalysed by phosphoribosylformylglycinamidine synthase subunit PurS: BBD41_10250; phosphoribosylformylglycinamidine synthase subunit PurQ / glutaminase: BBD41_10245; phosphoribosylformylglycinamidine synthase subunit PurL: BBD41_10240.
* 2-(Formamido)-N1-(5'-phosphoribosyl)acetamidine <=> Aminoimidazole ribotide. ATP + 2-(Formamido)-N1-(5'-phosphoribosyl)acetamidine <=> ADP + Orthophosphate + Aminoimidazole ribotide (R04208, EC 6.3.3.1). Catalysed by phosphoribosylformylglycinamidine cyclo-ligase: BBD41_10230.
* Aminoimidazole ribotide <=> 5-Carboxyamino-1-(5-phospho-D-ribosyl)imidazole. ATP + Aminoimidazole ribotide + HCO3- <=> ADP + Orthophosphate + 5-Carboxyamino-1-(5-phospho-D-ribosyl)imidazole (R07404, EC 6.3.4.18). Catalysed by 5-(carboxyamino)imidazole ribonucleotide synthase: BBD41_10265.
* 5-Carboxyamino-1-(5-phospho-D-ribosyl)imidazole <=> 1-(5-Phospho-D-ribosyl)-5-amino-4-imidazolecarboxylate (R07405, EC 5.4.99.18). Catalysed by 5-(carboxyamino)imidazole ribonucleotide mutase: BBD41_10270.
* 1-(5-Phospho-D-ribosyl)-5-amino-4-imidazolecarboxylate <=> 1-(5'-Phosphoribosyl)-5-amino-4-(N-succinocarboxamide)-imidazole. ATP + 1-(5-Phospho-D-ribosyl)-5-amino-4-imidazolecarboxylate + L-Aspartate <=> ADP + Orthophosphate + 1-(5'-Phosphoribosyl)-5-amino-4-(N-succinocarboxamide)-imidazole (R04591, EC 6.3.2.6). Catalysed by phosphoribosylaminoimidazole-succinocarboxamide synthase: BBD41_10255.
* 1-(5'-Phosphoribosyl)-5-amino-4-(N-succinocarboxamide)-imidazole <=> 1-(5'-Phosphoribosyl)-5-amino-4-imidazolecarboxamide. 1-(5'-Phosphoribosyl)-5-amino-4-(N-succinocarboxamide)-imidazole <=> Fumarate + 1-(5'-Phosphoribosyl)-5-amino-4-imidazolecarboxamide (R04559, EC 4.3.2.2). Catalysed by adenylosuccinate lyase: BBD41_10260.
* 1-(5'-Phosphoribosyl)-5-amino-4-imidazolecarboxamide <=> 1-(5'-Phosphoribosyl)-5-formamido-4-imidazolecarboxamide. 10-Formyltetrahydrofolate + 1-(5'-Phosphoribosyl)-5-amino-4-imidazolecarboxamide <=> Tetrahydrofolate + 1-(5'-Phosphoribosyl)-5-formamido-4-imidazolecarboxamide (R04560, EC 2.1.2.3). Catalysed by phosphoribosylaminoimidazolecarboxamide formyltransferase / IMP cyclohydrolase: BBD41_10220.
* 5'-Phosphoribosylglycinamide <=> 5'-Phosphoribosyl-N-formylglycinamide. Formate + ATP + 5'-Phosphoribosylglycinamide <=> ADP + Orthophosphate + 5'-Phosphoribosyl-N-formylglycinamide (R06974, EC 6.3.1.21). Catalysed by phosphoribosylglycinamide formyltransferase 2: BBD41_27280.
* 2-Octaprenyl-6-methoxy-1,4-benzoquinone <=> 2-Octaprenyl-3-methyl-6-methoxy-1,4-benzoquinone. 2-Octaprenyl-6-methoxy-1,4-benzoquinone + S-Adenosyl-L-methionine <=> 2-Octaprenyl-3-methyl-6-methoxy-1,4-benzoquinone + S-Adenosyl-L-homocysteine (R04990). Catalysed by demethylmenaquinone methyltransferase / 2-methoxy-6-polyprenyl-1,4-benzoquinol methylase: BBD41_04100.
* meso-2,3-Butanediol <=> (S)-Acetoin. meso-2,3-Butanediol + NAD+ <=> (S)-Acetoin + NADH + H+ (R10504, EC 1.1.1.-). Catalysed by (R,R)-butanediol dehydrogenase / meso-butanediol dehydrogenase / diacetyl reductase: BBD41_27775.
* UDP-glucose <=> D-Glucose 1-phosphate. UTP + D-Glucose 1-phosphate <=> Diphosphate + UDP-glucose (R00289, EC 2.7.7.9). Catalysed by UTP--glucose-1-phosphate uridylyltransferase: BBD41_12735, BBD41_16910.
* D-Fructose <=> D-Fructose 6-phosphate. ATP + D-Fructose <=> ADP + D-Fructose 6-phosphate (R00760, EC 2.7.1.4). Catalysed by fructokinase: BBD41_20385, BBD41_24410.
* Sucrose <=> D-Fructose. Sucrose + H2O <=> D-Fructose + D-Glucose (R00801, EC 3.2.1.20, 3.2.1.26). Catalysed by alpha-glucosidase: BBD41_11335; beta-fructofuranosidase: BBD41_11910.
* (S)-3-Methyl-2-oxopentanoic acid + Enzyme N6-(lipoyl)lysine <=> [Dihydrolipoyllysine-residue (2-methylpropanoyl)transferase] S-(2-methylbutanoyl)dihydrolipoyllysine + CO2 (R04225, EC 1.2.4.4). Catalysed by 2-oxoisovalerate dehydrogenase E1 component subunit alpha: BBD41_04455; 2-oxoisovalerate dehydrogenase E1 component subunit beta: BBD41_04450.
* Enzyme N6-(dihydrolipoyl)lysine + NAD+ <=> Enzyme N6-(lipoyl)lysine + NADH + H+ (R07618, EC 1.8.1.4). Catalysed by dihydrolipoyl dehydrogenase: BBD41_02860, BBD41_04460.

## Other genes on the map
* BBD41_00125: nitric oxide synthase oxygenase [K00491; EC 1.14.14.47]
* BBD41_24255: phosphate acyltransferase [K03621; EC 2.3.1.274]

## Modules complete in this genome
* Lysine biosynthesis, DAP aminotransferase pathway, aspartate => lysine (M00527)
* Valine/isoleucine biosynthesis, pyruvate => valine / 2-oxobutanoate => isoleucine (M00019)
* Cysteine biosynthesis, serine => cysteine (M00021)
* Shikimate pathway, phosphoenolpyruvate + erythrose-4P => chorismate (M00022)
* Riboflavin biosynthesis, plants and bacteria, GTP => riboflavin/FMN/FAD (M00125)
* C10-C20 isoprenoid biosynthesis, bacteria (M00364)
* Histidine biosynthesis, PRPP => histidine (M00026)
* Pantothenate biosynthesis, valine/L-aspartate => pantothenate (M00119)
* Threonine biosynthesis, aspartate => homoserine => threonine (M00018)
* C5 isoprenoid biosynthesis, non-mevalonate pathway (M00096)
* Leucine biosynthesis, 2-oxoisovalerate => 2-oxoisocaproate (M00432)
* dTDP-L-Rha biosynthesis, Glc-1P => dTDP-L-Rha (M00793)

## Related pathways
* Glycolysis / Gluconeogenesis; Citrate cycle (TCA cycle); Pentose phosphate pathway; Ascorbate and aldarate metabolism; Mycolic acid biosynthesis; Ubiquinone and other terpenoid-quinone biosynthesis; Arginine biosynthesis; Purine metabolism; Alanine, aspartate and glutamate metabolism; Glycine, serine and threonine metabolism; Monobactam biosynthesis; Cysteine and methionine metabolism; Valine, leucine and isoleucine degradation; Valine, leucine and isoleucine biosynthesis; Lysine biosynthesis; Penicillin and cephalosporin biosynthesis; Carbapenem biosynthesis; Histidine metabolism; Tryptophan metabolism; Phenylalanine, tyrosine and tryptophan biosynthesis; Novobiocin biosynthesis; Phosphonate and phosphinate metabolism; Cyanoamino acid metabolism; Starch and sucrose metabolism; Streptomycin biosynthesis; Polyketide sugar unit biosynthesis; Acarbose and validamycin biosynthesis; Glycerolipid metabolism; Glycerophospholipid metabolism; alpha-Linolenic acid metabolism; Glyoxylate and dicarboxylate metabolism; Butanoate metabolism; Riboflavin metabolism; Pantothenate and CoA biosynthesis; Porphyrin metabolism; Terpenoid backbone biosynthesis; Biosynthesis of various antibiotics; Biosynthesis of various plant secondary metabolites; Biosynthesis of enediyne antibiotics
